Cardiolipin Biosynthesis CL(8:0/8:0/17:0/i-18:0) (SMP0345986)

Organism: Mus musculus
Category: Metabolite Pathway / Metabolic

Description:
Cardiolipin (CL) is an important component of the inner mitochondrial membrane where it constitutes about 20% of the total lipid composition. It is essential for the optimal function of numerous enzymes that are involved in mitochondrial energy metabolism (Wikipedia). Cardiolipin biosynthesis occurs mainly in the mitochondria, but there also exists an alternative synthesis route for CDP-diacylglycerol that takes place in the endoplasmic reticulum. This second route may supplement this pathway. All membrane-localized enzymes are coloured dark green in the image. First, dihydroxyacetone phosphate (or glycerone phosphate) from glycolysis is used by the cytosolic enzyme glycerol-3-phosphate dehydrogenase [NAD(+)] to synthesize sn-glycerol 3-phosphate. Second, the mitochondrial outer membrane enzyme glycerol-3-phosphate acyltransferase esterifies an acyl-group to the sn-1 position of sn-glycerol 3-phosphate to form 1-acyl-sn-glycerol 3-phosphate (lysophosphatidic acid or LPA). Third, the enzyme 1-acyl-sn-glycerol-3-phosphate acyltransferase converts LPA into phosphatidic acid (PA or 1,2-diacyl-sn-glycerol 3-phosphate) by esterifying an acyl-group to the sn-2 position of the glycerol backbone. PA is then transferred to the inner mitochondrial membrane to continue cardiolipin synthesis. Fourth, magnesium-dependent phosphatidate cytidylyltransferase catalyzes the conversion of PA into CDP-diacylglycerol. Fifth, CDP-diacylglycerol--glycerol-3-phosphate 3-phosphatidyltransferase synthesizes phosphatidylglycerophosphate (PGP). Sixth, phosphatidylglycerophosphatase and protein-tyrosine phosphatase dephosphorylates PGP to form phosphatidylglycerol (PG). Last, cardiolipin synthase catalyzes the synthesis of cardiolipin by transferring a phosphatidyl group from a second CDP-diacylglycerol to PG. It requires a divalent metal cation cofactor.

References:
PMID 3027100, PMID 3755721, PMID 3015943, PMID 1721057, PMID 16682971, PMID 16141072